Cecum.out.p_ctg.gfa.seq.fa.len.linear.fa.bin.684 (ParkinsonLab/ChickenGIT_modeling): lipoate salvage I
Organism: an organism or community that the file does not name
3 reactions and 1 gene.

reaction | equation | compartment | EC | gene rule | PMID
ATP:lipoate adenylyltransferase | ATP + Lipoate -> PPi + Lipoyl-AMP | cytosol | 6.3.1.20, 2.7.7.63 | sequence_5_108044_108910 | -
rxn07585 | Lipoyl-AMP + Apoprotein -> 2 H+ + AMP + Protein N6-(lipoyl)lysine | cytosol | 6.3.1.20, 2.7.7.63 | sequence_5_108044_108910 | -
ATP:lipoate adenylyltransferase | ATP + (R)-Lipoic acid -> PPi + Lipoyl-AMP | cytosol | 6.3.1.20, 2.7.7.63 | sequence_5_108044_108910 | -